One subsystem of AGORA2 Actinobacillus pleuropneumoniae serovar 2 str 4226, a genome-scale metabolic model of Actinobacillus pleuropneumoniae serovar 2 str 4226, version 2.01: 14 reactions and 13 genes.

1. 3,4-Dihydroxy-2-butanone-4-phosphate synthase, EC 4.1.99.12
   D-ribulose 5-phosphate(2-) → 3,4-dihydroxy-2-butanone 4-phosphate + Formate + H+  (cytosol)
   Genes: 754254.4.981_6.peg

2. riboflavin synthase, EC 2.5.1.9
   4-(1-D-Ribitylamino)-5-aminouracil + 3,4-dihydroxy-2-butanone 4-phosphate → 6,7-Dimethyl-8-(1-D-ribityl)lumazine + 2 H2O + phosphate  (cytosol)
   Genes: 754254.4.982_8.peg

3. riboflavin synthase, EC 2.5.1.9
   2 6,7-Dimethyl-8-(1-D-ribityl)lumazine → 4-(1-D-Ribitylamino)-5-aminouracil + Riboflavin  (cytosol)
   Genes: 754254.4.980_10.peg

4. Riboflavin Kinase, EC 2.7.1.26
   ATP + Riboflavin → ADP + FMN + H+  (cytosol)
   Genes: 754254.4.194_17_19.peg

5. FMN Adenylyltransferase, EC 2.7.7.2
   ATP + FMN + H+ → FAD + Diphosphate  (cytosol)
   Genes: 754254.4.194_17_19.peg

6. FMN reductase, EC 1.5.1.29
   FMN + H+ + NADH → Reduced FMN + NAD+  (cytosol)
   Genes: WP_005602917.1

7. diaminohydroxyphosphoribosylaminopryrimidine deaminase (25drapp), EC 3.5.4.26
   2,5-Diamino-6-(ribosylamino)-4-(3H)-pyrimidinone 5-phosphate + H2O + H+ → 5-Amino-6-(5-phosphoribosylamino)uracil + Ammonium  (cytosol)
   Genes: 754254.4.979_2_5.peg

8. 5-amino-6-(5-phosphoribosylamino)uracil reductase, EC 1.1.1.193
   5-Amino-6-(5-phosphoribosylamino)uracil + H+ + NADPH → 5-Amino-6-(5-phosphoribitylamino)uracil + NADP+  (cytosol)
   Genes: 754254.4.979_2_5.peg

9. pyrimidine phosphatase, EC 3.1.3.-
   5-Amino-6-(5-phosphoribitylamino)uracil + H2O → 4-(1-D-Ribitylamino)-5-aminouracil + phosphate  (cytosol)

10. Ferroxidase, EC 1.16.3.1
   4 Fe2+ + 4 H+ + O2 → 4 Fe3+ + 2 H2O  (cytosol)
   Genes: APP2_RS06870

11. GTP cyclohydrolase II, EC 3.5.4.25
   GTP + 3 H2O → 2,5-Diamino-6-hydroxy-4-(5-phosphoribosylamino)-pyrimidine + Formate + 2 H+ + Diphosphate  (cytosol)
   Genes: 754254.4.981_6.peg

12. diaminohydroxyphosphoribosylaminopyrimidine deaminase, EC 3.5.4.26
   2,5-Diamino-6-hydroxy-4-(5-phosphoribosylamino)-pyrimidine + H2O + H+ → 5-Amino-6-(5-phosphoribosylamino)uracil + Ammonium  (cytosol)
   Genes: APP2_RS04880 and APP2_RS04880

13. GTP diphosphokinase, EC 2.7.6.5
   ATP + GTP → AMP + Guanosine 3-diphosphate 5-triphosphate + H+  (cytosol)
   Genes: APP2_RS04995 or APP2_RS05280 or WP_005600509.1

14. 5-Nucleotidase (dTMP), EC 3.1.3.35, 3.1.3.5, 3.1.3.89
   H2O + NMN → phosphate + N-Ribosylnicotinamide  (cytosol)
   Genes: APP2_RS03285 or APP2_RS07775

Subsystem: Vitamin B2 metabolism